# Degradation of aromatic compounds - Streptococcus suis TL13 (serotype 16)
KEGG pathway ssut01220
Organism: Streptococcus suis TL13 (serotype 16) (Prokaryotes > Bacteria > Bacilli > Streptococcus)
The steps and any description are KEGG's general ones. This genome's genes are matched to them by orthology.
Class: Pathway map

[Reactions]
- Catechol => 2-Hydroxymuconate semialdehyde. Catechol + Oxygen <=> 2-Hydroxymuconate semialdehyde (R00816, EC 1.13.11.2). Catalysed by catechol 2,3-dioxygenase: TL13_1468.
- 2-Hydroxymuconate <=> gamma-Oxalocrotonate (R03966, EC 5.3.2.6). Catalysed by 4-oxalocrotonate tautomerase: xylH (TL13_0975).
- Acetaldehyde => Acetyl-CoA. Acetaldehyde + CoA + NAD+ <=> Acetyl-CoA + NADH + H+ (R00228, EC 1.2.1.10). Catalysed by acetaldehyde dehydrogenase / alcohol dehydrogenase: adhP (TL13_0307).
- 4-Methylcatechol => 2-Hydroxy-5-methyl-cis,cis-muconic semialdehyde. 4-Methylcatechol + Oxygen <=> 2-Hydroxy-5-methyl-cis,cis-muconic semialdehyde (R05295, EC 1.13.11.2). Catalysed by catechol 2,3-dioxygenase: TL13_1468.
- 2-Hydroxy-5-methyl-cis,cis-muconate <=> 2-Oxo-5-methyl-cis-muconate (R05389, EC 5.3.2.6). Catalysed by 4-oxalocrotonate tautomerase: xylH.
- 2,3-Dihydroxytoluene => 2-Hydroxy-6-keto-2,4-heptadienoate. 2,3-Dihydroxytoluene + Oxygen <=> 2-Hydroxy-6-keto-2,4-heptadienoate (R04089, EC 1.13.11.2). Catalysed by catechol 2,3-dioxygenase: TL13_1468.
- 3-Vinylcatechol => 2-Hydroxy-6-oxoocta-2,4,7-trienoate. 3-Vinylcatechol + Oxygen <=> 2-Hydroxy-6-oxoocta-2,4,7-trienoate (R05404, EC 1.13.11.2). Catalysed by catechol 2,3-dioxygenase: TL13_1468.
- 1-Hydroxymethylnaphthalene => 1-Naphthaldehyde. 1-Hydroxymethylnaphthalene + NAD+ <=> 1-Naphthaldehyde + NADH + H+ (R06917, EC 1.1.1.1). Catalysed by acetaldehyde dehydrogenase / alcohol dehydrogenase: adhP; alcohol dehydrogenase, propanol-preferring: adhP (TL13_0306).
- (2-Naphthyl)methanol => 2-Naphthaldehyde. (2-Naphthyl)methanol + NAD+ <=> 2-Naphthaldehyde + NADH + H+ (R06927, EC 1.1.1.1). Catalysed by acetaldehyde dehydrogenase / alcohol dehydrogenase: adhP; alcohol dehydrogenase, propanol-preferring: adhP.
